One subsystem of AGORA2 Campylobacter jejuni subsp jejuni 55037, a genome-scale metabolic model of Campylobacter jejuni subsp jejuni 55037, version 2.01: 15 reactions and 18 genes.

- Acetyl-CoA + Carboxybiotin-carboxyl-carrier protein -> Holocarboxylase (biotin covalent bound to Lys residue of apoC) + Malonyl-CoA in the cytosol. Acetyl-CoA:carbon-dioxide ligase (ADP-forming) (EC 6.4.1.2), encoded by CJE12_RS06660 and CJE12_RS04520.
- Acetate + ATP <-> Acetyl phosphate + ADP in the cytosol. acetate kinase (EC 2.7.2.1), encoded by WP_002876956.1 or CJE12_RS06370.
- Acetyl-CoA + phosphate <-> Acetyl phosphate + CoA in the cytosol. phosphotransacetylase (EC 2.3.1.8), encoded by CJE12_RS06365 or WP_002876959.1.
- (R)-Acetoin <-> (S)-Acetoin in the cytosol. (R)-Acetoin racemase, encoded by CJE12_RS06690 or WP_002859889.1.
- NAD+ + (S)-2-Hydroxyglutarate <-> 2-Oxoglutarate + H+ + NADH in the cytosol. (S)-alpha-hydroxyglutarate dehydrogenase, encoded by WP_002865920.1.
- D-Glyceraldehyde + H+ + NADH <-> Glycerol + NAD+ in the cytosol. alcohol dehydrogenase (glycerol) (EC 1.1.1.1), encoded by CJE12_RS04130 or WP_002878272.1.
- D-lactate + NAD+ <-> H+ + NADH + Pyruvate in the cytosol. D-Lactate Dehydrogenase (EC 1.1.1.28), no gene assigned.
- 2-Oxobutanoate + H+ + Pyruvate -> (S)-2-Aceto-2-hydroxybutanoate + CO2 in the cytosol. 2-aceto-2-hydroxybutanoate synthase (EC 2.2.1.6), encoded by WP_002866451.1.
- Propanal + Pyruvate <-> 4-Hydroxy-2-oxohexanoate in the cytosol. 4-hydroxy-2-oxohexanoate pyruvate-lyase (propanal-forming), encoded by CJE12_RS03545.
- Acetyl-CoA + CO2 + Reduced ferredoxin <-> CoA + Oxidized ferredoxin + H+ + Pyruvate in the cytosol. Pyruvate-flavodoxin oxidoreductase (EC 1.2.7.-) (EC 1.2.7.1), encoded by CJE12_RS03325.
- 2 Ferricytochrome c + L-lactate -> 2 Ferrocytochrome C + 2 H+ + Pyruvate in the cytosol. L-Lactate dehydrogenase, irreversible, encoded by CJE12_RS05080 or WP_002877129.1.
- L-lactate + Ubiquinone-8 -> Pyruvate + Ubiquinol-8 in the cytosol. L-Lactate dehydrogenase (ubiquinone) (EC 1.1.2.3), encoded by WP_002877129.1 or CJE12_RS05080.
- L-lactate + Menaquinone 8 -> Menaquinol 8 + Pyruvate in the cytosol. L-Lactate dehydrogenase (menaquinone) (EC 1.1.2.3), encoded by WP_002877129.1 or CJE12_RS05080.
- L-malate + NADP+ -> CO2 + NADPH + Pyruvate in the cytosol. Malic Enzyme (NADP) (EC 1.1.1.40), encoded by CJE12_RS07865.
- CO2 + H2O + Phosphoenolpyruvate -> H+ + Oxaloacetate + phosphate in the cytosol. phosphoenolpyruvate carboxylase (EC 4.1.1.31), encoded by CJE12_RS03500.

Subsystem: Pyruvate metabolism